Path2Models BMID000000141520: Fructose and mannose metabolism
Organism: Moraxella catarrhalis (strain RH4)
10 reactions and 9 genes.
The model assigns no subsystems; reactions are grouped by the KEGG pathway of their KEGG reaction, so a group may be only a fragment of its pathway. Arrows are two-way because the pipeline did not curate directions.

reaction | equation | compartment | EC | gene rule | PMID
MNXR2184_i: D-fructose-1,6-bisphosphate D-glyceraldehyde-3-phosphate-lyase (glycerone-phosphate-forming) | D-fructofuranose 1,6-bisphosphate(4-) <-> D-glyceraldehyde 3-phosphate + glycerone phosphate | intracellular | 4.1.2.13 | MCR_1028 or MetaCyc_GHBK_1052_MONOMER | -
MNXR5115_i: D-glyceraldehyde-3-phosphate aldose-ketose-isomerase | glycerone phosphate <-> D-glyceraldehyde 3-phosphate | intracellular | 5.3.1.1 | MCR_1772 or MetaCyc_GHBK_1827_MONOMER | -
MNXR2185_i: D-Fructose 1-phosphate D-glyceraldehyde-3-phosphate-lyase | D-glyceraldehyde + glycerone phosphate <-> D-fructofuranose 1-phosphate(2-) | intracellular | 4.1.2.13 | MCR_1028 or MetaCyc_GHBK_1052_MONOMER | -
MNXR39683_i: D-Fructose-1,6-bisphosphate 1-phosphohydrolase | H2O + D-fructofuranose 1,6-bisphosphate(4-) <-> beta-D-fructofuranose 6-phosphate(2-) + phosphate | intracellular | 3.1.3.11 | MCR_0403 or MetaCyc_GHBK_418_MONOMER | -
MNXR39694_i: ATP:D-fructose-6-phosphate 1-phosphotransferase | H(+) + D-fructofuranose 1,6-bisphosphate(4-) + ADP <-> ATP + beta-D-fructofuranose 6-phosphate(2-) | intracellular | 2.7.1.11 | MCR_0403 | -
MNXR39690_i: diphosphate:D-fructose-6-phosphate 1-phosphotransferase | H(+) + D-fructofuranose 1,6-bisphosphate(4-) + phosphate <-> diphosphate(3-) + beta-D-fructofuranose 6-phosphate(2-) | intracellular | 2.7.1.90 | MCR_0403 | -
MNXR35641_i: D-mannose-6-phosphate aldose-ketose-isomerase | beta-D-fructofuranose 6-phosphate(2-) <-> D-mannopyranose 6-phosphate(2-) | intracellular | 5.3.1.8 | - | -
MNXR4351_i: D-mannose 6-phosphate 1,6-phosphomutase | alpha-D-mannose 1-phosphate(2-) <-> D-mannopyranose 6-phosphate(2-) | intracellular | 5.4.2.8 | MCR_1842 or MetaCyc_GHBK_1899_MONOMER | -
MNXR3412_i: GTP:alpha-D-mannose-1-phosphate guanylyltransferase | H(+) + GTP + alpha-D-mannose 1-phosphate(2-) <-> diphosphate(3-) + GDP-alpha-D-mannose | intracellular | 2.7.7.13 | MetaCyc_GHBK_1136_MONOMER | -
MNXR15054_i: R02438 | L-rhamnofuranose <-> L-rhamnopyranose | intracellular | - | - | -

Genes: MCR_1028, MetaCyc_GHBK_1052_MONOMER, MCR_1772, MetaCyc_GHBK_1827_MONOMER, MCR_0403, MetaCyc_GHBK_418_MONOMER, MCR_1842, MetaCyc_GHBK_1899_MONOMER, MetaCyc_GHBK_1136_MONOMER